1338035.3 (emmamglass/PATHGENN): Phenylalanine metabolism
Organism: Campylobacter jejuni 32488
7 reactions and 10 genes.
The model file names no subsystems; reactions are grouped by the subsystem or pathway that their identifiers have in BiGG, VMH, KEGG or MetaCyc, so a group may be only a fragment of its pathway.
Gene identifiers with a prefix, such as vei:Veis_0353, appear to be sequence matches in KEGG and can belong to other species.

- 2-Phenylacetamide + H2O + H+ <-> PACT + NH3 in the cytosol. 2-phenylacetamide amidohydrolase (EC 3.5.1.4), encoded by vei:Veis_0353 or lagg:B0E33_10030.
- ATP + CoA + PACT -> Phenylacetyl-CoA + PPi + AMP + 2 H+ in the cytosol. Phenylacetate-Coa Ligase (EC 6.2.1.30), encoded by dba:Dbac_1405 or dwd:DSCW_47150.
- Hippurate + H2O <-> Glycine + Benzoate in the cytosol. N-Benzoylglycine amidohydrolase (EC 3.5.1.32), encoded by ppsy:AOC04_11255 or cjz:M635_00390.
- L-Glutamate + Phenylpyruvate <-> 2-Oxoglutarate + L-Phenylalanine in the cytosol. Phenylalanine Transaminase (EC 2.6.1.1, 2.6.1.5, 2.6.1.57), encoded by cjz:M635_05885 or cjl:PJ17_03695.
- (3S)-3-Hydroxyadipyl-CoA + NAD <-> 3-Oxoadipyl-CoA + NADH + H+ in the cytosol. 3-Hydroxyadipyl-Coa Dehydrogenase (EC 1.1.1.157, 1.1.1.35), encoded by cjz:M635_02310.
- 2-Hydroxy-6-ketononatrienedioate + H2O -> Oxopent-4-enoate + H+ + Fumarate in the cytosol. 2-hydroxy-6-ketononotrienedioate hydrolase (EC 3.7.1.-, 3.7.1.14), encoded by crx:CRECT_1183.
- 2-Hydroxy-6-oxonona-2,4-diene-1,9-dioate + H2O -> Succinate + H+ + Oxopent-4-enoate in the cytosol. 2-Hydroxy-6-Oxonona-2,4-Diene-1,9-Dioate Succinylhydrolase (EC 3.7.1.-, 3.7.1.14), encoded by crx:CRECT_1183.

Genes: vei:Veis_0353, lagg:B0E33_10030, ppsy:AOC04_11255, cjz:M635_00390, cjz:M635_05885, cjl:PJ17_03695, cjz:M635_02310, dba:Dbac_1405, dwd:DSCW_47150, crx:CRECT_1183